One subsystem of B_fragilis (behzadk/ParaGEM), a genome-scale metabolic model of an organism or community that the file does not name: 7 reactions and 9 genes.
The model file names no subsystems; reactions are grouped by the subsystem or pathway that their identifiers have in BiGG, VMH, KEGG or MetaCyc, so a group may be only a fragment of its pathway.

1. Acetate kinase, EC 2.7.2.15
   Acetate + ATP ⇌ Acetyl phosphate + ADP  (cytosol)
   Genes: CAH06187_1 or CAH07920_1

2. Phosphotransacetylase, EC 2.3.1.8
   Acetyl-CoA + Phosphate ⇌ Acetyl phosphate + CoA  (cytosol)
   Genes: CAH06186_1 or CAH09811_1

3. D-Lactaldehyde NAD+ oxidoreductase (glutathione-formylating)
   Reduced glutathione + D-Lactaldehyde + NAD+ ⇌ H+ + (R)-S-Lactoylglutathione + NADH  (cytosol)
   Genes: CAH06994_1

4. D-lactate dehydrogenase, EC 1.1.1.28
   D-Lactate + NAD+ ⇌ H+ + NADH + Pyruvate  (cytosol)
   Genes: CAH07102_1

5. Pyruvate formate lyase, EC 2.3.1.54
   CoA + Pyruvate → Acetyl-CoA + Formate  (cytosol)
   Genes: CAH07040_1 or (CAH07039_1 and CAH07040_1)

6. Pyruvate Oxidase (2)
   H+ + H2O + 1.5 O2 + Phosphate + Pyruvate → Acetyl phosphate + CO2 + 2 Hydrogen peroxide  (cytosol)

7. Oxaloacetate decarboxylase, EC 4.1.1.3
   H+ + Oxaloacetate → CO2 + Pyruvate  (cytosol)
   Genes: CAH08825_1

Genes: CAH06187_1, CAH07920_1, CAH06994_1, CAH07102_1, CAH08825_1, CAH07040_1, CAH07039_1, CAH06186_1, CAH09811_1

Subsystem: Pyruvate metabolism